Amino sugar and nucleotide sugar metabolism in [Clostridium] asparagiforme DSM 15981
Subsystem of 518636.100 (emmamglass/ProbioticsAndWomensHealth), a genome-scale metabolic model of [Clostridium] asparagiforme DSM 15981. It holds 22 reactions and 45 genes.
The model file names no subsystems; reactions are grouped by the subsystem or pathway that their identifiers have in BiGG, VMH, KEGG or MetaCyc, so a group may be only a fragment of its pathway.
Identifiers like csci:HDCHBGLK_02030 are KEGG genes, often of other species, which seem to stand in for this genome's matching genes.

1. N-Acetylneuraminate pyruvate-lyase (N-acetyl-D-mannosamine-forming), EC 4.1.3.3
   5-acetamido-3,5-dideoxy-D-glycero-beta-D-galacto-non-2-ulopyranosonate <-> N-Acetyl-D-mannosamine + Pyruvate  (cytosol)
   Genes: csci:HDCHBGLK_02030 or cbol:CGC65_24010

2. N-acetyl-D-glucosamine 2-epimerase, EC 5.1.3.8
   N-Acetyl-beta-D-glucosamine <-> N-Acetyl-D-mannosamine  (cytosol)
   Genes: css:Cst_c27550

3. chitobiose N-acetylglucosaminohydrolase, EC 3.2.1.52
   Chitobiose + H2O <-> 2 N-Acetyl-beta-D-glucosamine  (cytosol)
   Genes: fgg:FSB75_00750 or bpro:PMF13cell1_03237 or aaxa:NCTC10138_00181 or abra:BN85314460 or pmuc:ING2E5A_2261 or cbol:CGC65_05365

4. Protein-N(pai)-phosphohistidine:sugar N(pai)-phosphotransferase, EC 2.7.1.69
   N-Acetyl-beta-D-glucosamine + Protein N-pros-phosphohistidine <-> N-Acetyl-D-glucosamine 6-phosphate + Protein histidine  (cytosol)
   Genes: tsh:Tsac_0032 or rho:RHOM_07920

5. N-Acetyl-D-glucosamine 6-phosphate 2-epimerase, EC 5.1.3.9
   N-Acetyl-D-glucosamine 6-phosphate <-> N-Acetylmannosamine 6-phosphate  (cytosol)
   Genes: erd:G7062_05845 or cbol:CGC65_03395 or pjd:Pjdr2_6212

6. N-Acetyl-D-glucosamine-6-phosphate amidohydrolase, EC 3.5.1.25
   H2O + N-Acetyl-D-glucosamine 6-phosphate <-> Acetate + D-Glucosamine phosphate  (cytosol)
   Genes: csh:Closa_1810 or css:Cst_c27450 or cbol:CGC65_10945 or sbu:SpiBuddy_0192 or fpra:CG447_04770

7. D-Glucosamine-6-Phosphate Aminohydrolase (Ketol Isomerizing), EC 3.5.99.6
   H2O + D-Glucosamine phosphate <-> NH3 + 6-O-phosphonato-beta-D-fructofuranose  (cytosol)
   Genes: cbol:CGC65_01490 or cbol:CGC65_00560 or ova:OBV_02170 or pep:AQ505_06560 or pmuc:ING2E5A_2874 or rgn:RGna_06890

8. Glucosamine-Phosphate N-Acetyltransferase, EC 2.3.1.4
   Acetyl-CoA + D-Glucosamine phosphate -> CoA + H+ + N-Acetyl-D-glucosamine 6-phosphate  (cytosol)
   Genes: nbv:T478_0464

9. N-Acetylmuramate 6-Phosphate Hydro-Lyase (N-Acetyl-D-Glucosamine 6-Phosphate Forming), EC 4.2.1.126
   2-acetamido-3-O-[(1R)-1-carboxylatoethyl]-2-deoxy-6-O-phosphonato-beta-D-glucopyranose + H2O <-> D-Lactate + N-Acetyl-D-glucosamine 6-phosphate  (cytosol)
   Genes: rbp:B6259_08075 or apv:Apar_1199

10. Phosphoglucosamine Mutase, EC 5.4.2.10
   D-Glucosamine phosphate <-> D-Glucosamine1-phosphate  (cytosol)
   Genes: cbol:CGC65_03420

11. Glucosamine-1-Phosphate N-Acetyltransferase, EC 2.3.1.157
   D-Glucosamine1-phosphate + Acetyl-CoA -> CoA + H+ + N-Acetyl-D-glucosamine1-phosphate  (cytosol)
   Genes: deh:cbdbA499 or lol:LACOL_1540 or fad:CDH04_02390

12. Udp-N-Acetylglucosamine Diphosphorylase, EC 2.7.7.23
   N-Acetyl-D-glucosamine1-phosphate + UTP <-> UDP-N-acetylglucosamine + PPi  (cytosol)
   Genes: deh:cbdbA499 or lol:LACOL_1540 or fad:CDH04_02390

13. Phosphoenolpyruvate:Udp-N-Acetyl-D-Glucosamine 1-Carboxyvinyl-Transferase, EC 2.5.1.7
   UDP-N-acetylglucosamine + Phosphoenolpyruvate -> UDP-N-acetylglucosamine enolpyruvate + Phosphate  (cytosol)
   Genes: tfl:RPIT_05960 or lacy:A4V08_32750 or lacy:A4V08_17680 or sdx:C4B68_09480

14. UDP-N-acetylmuramate:NADP+ oxidoreductase, EC 1.1.1.158, 1.3.1.98
   UDP-MurNAc + NADP <-> NADPH + H+ + UDP-N-acetylglucosamine enolpyruvate  (cytosol)
   Genes: cbol:CGC65_17230

15. UDP-N-acetylmuramate:NADP+ oxidoreductase, EC 1.1.1.158, 1.3.1.98
   UDP-MurNAc + NAD <-> NADH + H+ + UDP-N-acetylglucosamine enolpyruvate  (cytosol)
   Genes: cbol:CGC65_17230

16. Udp-N-Acetylglucosamine Hydro-Lyase (Inverting; Udp-2-Acetamido-2,6-Dideoxy-Beta-L-Arabino-Hexos-4-Ulose-Forming), EC 4.2.1.115
   UDP-N-acetylglucosamine -> UDP-2-acetamido-2,6-dideoxy-beta-L-arabino-4-hexulose + H2O  (cytosol)
   Genes: nbv:T478_0186

17. UDP-N-acetyl-D-glucosamine 2-epimerase, EC 5.1.3.14
   UDP-N-acetylglucosamine <-> UDP-N-acetyl-D-mannosamine  (cytosol)

18. Protein-N(pai)-phosphohistidine:sugar N(pai)-phosphotransferase, EC 2.7.1.69
   N-Acetylmuramate + Protein N-pros-phosphohistidine <-> 2-acetamido-3-O-[(1R)-1-carboxylatoethyl]-2-deoxy-6-O-phosphonato-beta-D-glucopyranose + Protein histidine  (cytosol)
   Genes: has:Halsa_1861 or mfun:GXM21_09085 or phx:KGNDJEFE_00644

19. CDP-4-dehydro-3,6-dideoxy-D-glucose:NAD+ 3-oxydoreductase, EC 1.17.1.1
   CDP-4-dehydro-3,6-dideoxy-D-glucose + H2O + NAD <-> CDP-4-dehydro-6-deoxy-D-glucose + NADH + H+  (cytosol)
   Genes: ther:Y592_04200 or cbol:CGC65_03710

20. CDP-4-dehydro-3,6-dideoxy-D-glucose:NADP+ 3-oxydoreductase, EC 1.17.1.1
   H2O + NADP + CDP-4-dehydro-3,6-dideoxy-D-glucose <-> NADPH + H+ + CDP-4-dehydro-6-deoxy-D-glucose  (cytosol)
   Genes: ther:Y592_04200 or cbol:CGC65_03710

21. rxn04703, EC 1.1.1.-
   H2O + 2 NAD + UDP-N-acetyl-D-galactosamine <-> UDP-N-acetyl-D-galactosaminuronic acid + 2 NADH + 3 H+  (cytosol)
   Genes: ele:Elen_1917

22. CDPglucose 4,6-hydro-lyase, EC 4.2.1.45
   CDP-glucose -> CDP-4-dehydro-6-deoxy-D-glucose + H2O  (cytosol)
   Genes: lacy:A4V08_12865

Genes: csci:HDCHBGLK_02030, cbol:CGC65_24010, fgg:FSB75_00750, bpro:PMF13cell1_03237, aaxa:NCTC10138_00181, abra:BN85314460, pmuc:ING2E5A_2261, cbol:CGC65_05365, has:Halsa_1861, mfun:GXM21_09085, phx:KGNDJEFE_00644, tsh:Tsac_0032, rho:RHOM_07920, erd:G7062_05845, cbol:CGC65_03395, pjd:Pjdr2_6212, deh:cbdbA499, lol:LACOL_1540, fad:CDH04_02390, tfl:RPIT_05960, lacy:A4V08_32750, lacy:A4V08_17680, sdx:C4B68_09480, csh:Closa_1810, css:Cst_c27450, cbol:CGC65_10945, sbu:SpiBuddy_0192, fpra:CG447_04770, cbol:CGC65_01490, cbol:CGC65_00560, ova:OBV_02170, pep:AQ505_06560, pmuc:ING2E5A_2874, rgn:RGna_06890, css:Cst_c27550, nbv:T478_0186, nbv:T478_0464, ther:Y592_04200, cbol:CGC65_03710, cbol:CGC65_03420, cbol:CGC65_17230, rbp:B6259_08075, apv:Apar_1199, ele:Elen_1917, lacy:A4V08_12865